pentose phosphate pathway (partial) in an organism or community that the file does not name
Subsystem of GCA_000020225.1 (dienerlab/2026_strain_course), a genome-scale metabolic model of an organism or community that the file does not name. It holds 11 reactions and 1 gene.

1. D-Ribulose-5-phosphate 3-epimerase, EC 5.1.3.1
   D-Ribulose5-phosphate ⇌ D-Xylulose5-phosphate  (cytosol)

2. D-Fructose 6-phosphate:D-glyceraldehyde-3-phosphate glycolaldehyde transferase, EC 2.2.1.1
   D-fructose-6-phosphate + Glyceraldehyde3-phosphate ⇌ D-Xylulose5-phosphate + D-Erythrose4-phosphate  (cytosol)
   Genes: CP001071_1_533

3. Sedoheptulose-7-phosphate:D-glyceraldehyde-3-phosphate glycolaldehyde transferase, EC 2.2.1.1
   Glyceraldehyde3-phosphate + Sedoheptulose7-phosphate ⇌ ribose-5-phosphate + D-Xylulose5-phosphate  (cytosol)
   Genes: CP001071_1_533

4. sedoheptulose-7-phosphate:D-glyceraldehyde-3-phosphate glycolaldehydetransferase, EC 2.2.1.1
   ribose-5-phosphate + Aminofructose 6-phosphate ⇌ Sedoheptulose7-phosphate + Iminoerythrose 4-phosphate  (cytosol)
   Genes: CP001071_1_533

5. D-Sedoheptulose-7-phosphate:thiamin diphosphate glycolaldehydetransferase, EC 2.2.1.1
   TPP + Sedoheptulose7-phosphate ⇌ ribose-5-phosphate + 2-(1,2-Dihydroxyethyl)-TPP  (cytosol)
   Genes: CP001071_1_533

6. D-xylulose-5-phosphate:thiamin diphosphate glycolaldehydetransferase, EC 2.2.1.1
   TPP + D-Xylulose5-phosphate ⇌ Glyceraldehyde3-phosphate + 2-(1,2-Dihydroxyethyl)-TPP  (cytosol)
   Genes: CP001071_1_533

7. Sedoheptulose-7-phosphate:D-glyceraldehyde-3-phosphate glycolaldehyde transferase, EC 2.2.1.1
   Glyceraldehyde3-phosphate + Sedoheptulose7-phosphate ⇌ D-Xylulose5-phosphate + alpha-D-Ribose 5-phosphate  (cytosol)
   Genes: CP001071_1_533

8. beta-D-Fructose 6-phosphate:D-glyceraldehyde-3-phosphate glycolaldehyde transferase, EC 2.2.1.1
   Glyceraldehyde3-phosphate + 6-O-phosphonato-beta-D-fructofuranose ⇌ D-Xylulose5-phosphate + D-Erythrose4-phosphate  (cytosol)
   Genes: CP001071_1_533

9. sedoheptulose-7-phosphate:D-glyceraldehyde-3-phosphate glycolaldehydetransferase, EC 2.2.1.1
   Aminofructose 6-phosphate + alpha-D-Ribose 5-phosphate ⇌ Sedoheptulose7-phosphate + Iminoerythrose 4-phosphate  (cytosol)
   Genes: CP001071_1_533

10. D-Sedoheptulose-7-phosphate:thiamin diphosphate glycolaldehydetransferase, EC 2.2.1.1
   TPP + Sedoheptulose7-phosphate ⇌ 2-(1,2-Dihydroxyethyl)-TPP + alpha-D-Ribose 5-phosphate  (cytosol)
   Genes: CP001071_1_533

11. Ribulose Phosphate 3 Epimerase, EC 5.1.3.1
   L-ribulose-5-phosphate ⇌ L-Xylulose 5-phosphate  (cytosol)